One subsystem of Acinetobacter_sp._ADP1_SEED_model (yw595/SEED), a genome-scale metabolic model of Acinetobacter baylyi ADP1: 12 reactions and 10 genes.
The model file names no subsystems; reactions are grouped by the subsystem or pathway that their identifiers have in BiGG, VMH, KEGG or MetaCyc, so a group may be only a fragment of its pathway.

- 5-Aminolevulinate <-> L-Glutamate1-semialdehyde in the cytosol. (S)-4-Amino-5-oxopentanoate 4,5-aminomutase (EC 5.4.3.8), encoded by peg.164.
- NADPH + H+ + L-Glutamyl-tRNA-Glu <-> NADP + L-Glutamate1-semialdehyde + tRNA-Glu in the cytosol. L-glutamate-semialdehyde: NADP+ (EC 1.2.1.70), encoded by peg.2637.
- ATP + L-Glutamate + H+ + tRNA-Glu <-> PPi + AMP + L-Glutamyl-tRNA-Glu in the cytosol. L-Glutamate:tRNA(Glu) ligase (AMP-forming) (EC 6.1.1.24), encoded by peg.3052.
- 2 5-Aminolevulinate <-> 2 H2O + H+ + Porphobilinogen in the cytosol. 5-Aminolevulinate hydro-lyase(adding 5-aminolevulinate and (EC 4.2.1.24), encoded by peg.923.
- H2O + 4 Porphobilinogen -> 4 NH3 + Hydroxymethylbilane in the cytosol. Porphobilinogen ammonia-lyase (polymerizing) (EC 4.3.1.8), encoded by peg.624.
- Hydroxymethylbilane <-> H2O + UroporphyrinogenIII in the cytosol. Hydroxymethylbilane hydro-lyase(cyclizing) (EC 4.2.1.75), encoded by peg.625.
- 4 H+ + UroporphyrinogenIII -> 4 CO2 + CoproporphyrinogenIII in the cytosol. Uroporphyrinogen-III carboxy-lyase (EC 4.1.1.37), encoded by peg.2074.
- 2 S-Adenosyl-L-methionine + UroporphyrinogenIII -> 2 S-Adenosyl-homocysteine + 2 H+ + Precorrin 2 in the cytosol. S-Adenosyl-L-methionine:uroporphyrin-III C-methyltransferase (EC 2.1.1.107), encoded by peg.2664.
- NAD + Precorrin 2 -> NADH + H+ + Sirohydrochlorin in the cytosol. S-Adenosyl-L-methionine:uroporphyrin-III C-methyltransferase (EC 1.3.1.76), encoded by peg.2664.
- Sirohydrochlorin + Fe2+ -> 2 H+ + Siroheme in the cytosol. S-Adenosyl-L-methionine:uroporphyrin-III C-methyltransferase (EC 4.99.1.4), encoded by peg.2664.
- Protoporphyrin + Fe2+ <-> Heme + 2 H+ in the cytosol. Protoporphyrin ferro-lyase (EC 4.99.1.1), encoded by peg.2950.
- H2O + Heme + Farnesyldiphosphate <-> PPi + hemeO in the cytosol. Heme O synthase (EC 2.5.1.-), encoded by peg.2033.

Subsystem: Porphyrin and chlorophyll metabolism